Fatty acid oxidation in Trabulsiella guamensis ATCC 49490
Subsystem of AGORA 1.03 Trabulsiella guamensis ATCC 49490, a genome-scale metabolic model of Trabulsiella guamensis ATCC 49490. It holds 8 reactions and 8 genes.

reaction | equation | compartment | EC | gene rule | PMID
acetyl-CoA C-acyltransferase (butanoyl-CoA) (r) | Acetyl-CoA + Butanoyl-CoA <=> 3-Oxohexanoyl-CoA + CoA | cytosol | 2.3.1.16, 2.3.1.9 | (g.244739.CDS.2417 or g.244739.CDS.2761 or g.244739.CDS.3093) or (g.244739.CDS.3093 or g.244739.CDS.2761 or g.244739.CDS.274 or g.244739.CDS.2417) | -
acetyl-CoA C-acyltransferase (hexanoyl-CoA) (r) | Acetyl-CoA + Hexanoyl-CoA (n-C6:0CoA) <=> 3-Oxooctanoyl-CoA + CoA | cytosol | 2.3.1.9 | g.244739.CDS.3093 or g.244739.CDS.2761 or g.244739.CDS.2417 | -
acetyl-CoA C-acyltransferase (octanoyl-CoA) (r) | Acetyl-CoA + Octanoyl-CoA (n-C8:0CoA) <=> 3-Oxodecanoyl-CoA + CoA | cytosol | 2.3.1.16, 2.3.1.9 | g.244739.CDS.2417 or g.244739.CDS.3093 or g.244739.CDS.2761 | -
acetyl-CoA C-acyltransferase (decanoyl-CoA) (r) | Acetyl-CoA + Decanoyl-CoA (n-C10:0CoA) <=> 3-Oxododecanoyl-CoA + CoA | cytosol | 2.3.1.9 | g.244739.CDS.2761 or g.244739.CDS.3093 or g.244739.CDS.2417 | -
acetyl-CoA C-acyltransferase (dodecanoyl-CoA) (r) | Acetyl-CoA + Dodecanoyl-CoA (n-C12:0CoA) <=> 3-Oxotetradecanoyl-CoA + CoA | cytosol | 2.3.1.16, 2.3.1.9 | g.244739.CDS.2761 or g.244739.CDS.3093 or g.244739.CDS.2417 | -
acetyl-CoA C-acyltransferase (tetradecanoyl-CoA) (r) | Acetyl-CoA + Tetradecanoyl-CoA (n-C14:0CoA) <=> 3-oxopalmitoyl-CoA(4-) + CoA | cytosol | 2.3.1.155, 2.3.1.16, 2.3.1.9 | g.244739.CDS.2417 or g.244739.CDS.2761 or g.244739.CDS.3093 | -
Acetyl Coenzyme A Acp Transacylase | acyl carrier protein + Acetyl-CoA <=> Acetyl-ACP + CoA | cytosol | 2.3.1.-, 2.3.1.179, 2.3.1.180 | g.244739.CDS.481 and (g.244739.CDS.774 or g.244739.CDS.3953) | -
Malonyl Coenzyme A-Acp Transacylase | acyl carrier protein + Malonyl-CoA <=> CoA + Malonyl-[acyl-carrier protein] | cytosol | 2.3.1.-, 2.3.1.0, 2.3.1.39 | g.244739.CDS.439 | -